Phenylpropanoid biosynthesis in Escherichia coli 5905
Subsystem of AGORA2 Escherichia coli 5905, a genome-scale metabolic model of Escherichia coli 5905, version 2.01. It holds 4 reactions and 2 genes.

- Coniferaldehyde + H2O + NADP+ ⇌ Ferulate + 2 H+ + NADPH in the cytosol. Coniferyl aldehyde:NADP oxidoreductase, encoded by BE22_RS16785 or WP_001299679.1.
- Coniferaldehyde + H2O + NAD+ ⇌ Ferulate + 2 H+ + NADH in the cytosol. Coniferyl aldehyde:NAD oxidoreductase, encoded by BE22_RS16785 or WP_001299679.1.
- H2O + NADP+ + Sinapaldehyde ⇌ 2 H+ + NADPH + Sinapate in the cytosol. sinapoyl aldehyde:NADP oxidoreductase, encoded by BE22_RS16785 or WP_001299679.1.
- H2O + NAD+ + Sinapaldehyde ⇌ 2 H+ + NADH + Sinapate in the cytosol. sinapoyl aldehyde:NAD oxidoreductase, encoded by BE22_RS16785 or WP_001299679.1.

Genes: BE22_RS16785, WP_001299679.1